output_orthofinder_from_UTI89 (PaulineGHG/aucomana): pyruvate fermentation to acetate II
Organism: an organism or community that the file does not name
3 reactions and 6 genes.

reaction | equation | compartment | EC | gene rule | PMID
ACETATEKIN-RXN: acetate kinase | ATP + acetate ⇌ ADP + acetyl phosphate | cytosol | - | (ECIAI1_3264) or (ECIAI1_2371) | -
PHOSACETYLTRANS-RXN: phosphate acetyltransferase | phosphate + acetyl-CoA ⇌ acetyl phosphate + CoA | cytosol | - | (ECIAI1_2506) or (ECIAI1_2372) | -
PYRUVDEH-RXN: pyruvate dehydrogenase | pyruvate + CoA + NAD+ → acetyl-CoA + CO2 + NADH | cytosol | - | (ECIAI1_0911) or (ECIAI1_0113) | -